One subsystem of workspaceWorkingMsiModel25Aug (franciscozorrilla/Chalmers-iGEM2018), a genome-scale metabolic model of an organism or community that the file does not name: 8 reactions.

reaction | equation | compartment | EC | gene rule | PMID
HMR_4330 | m00900m + m01974c ⇌ m01306c + m01383c | several | 2.6.1.55, 2.6.1.19 | - | -
HMR_4425 | m01371c + m01383c + m02125c → m01334c + m01423c + m02759c | several | 6.3.2.11 | - | -
HMR_4427 | m01423c + m02040c → m01383c + m02125c | several | 3.4.13.3, 3.4.13.20 | - | -
HMR_4735 | m01265m + m02040c ⇌ m00799m | several | 4.2.1.17 | - | -
HMR_7991 | m02040c + m02630c + m02923c → m00248c + m00969c + m02041c | several | - | - | -
HMR_7992 | m00248c + m02040c + m02630c → m00760c + m02041c + m02578c | several | 1.4.3.6, 1.4.3.21, 1.4.3.22 | - | -
HMR_7993 | m00760c + m02040c + m02552c → m01383c + m02039c + m02553c | several | 1.2.1.3 | - | -
HMR_4689 | m00969c + m02040c + m02552c → m00970c + m02039c + m02553c | several | 1.2.1.3 | - | -

Subsystem: beta-Alanine metabolism